One subsystem of Chang2011_MetabolicNetworkReconstruction_ChlamydomonasReinhardtii (WiFuchs/cvmax), a genome-scale metabolic model of Chlamydomonas reinhardtii: 21 reactions and 18 genes.

reaction | equation | compartment | EC | gene rule | PMID
2-dehydropantoate formaldehyde-lyase (3-methyl-2-oxobutanoate-forming) | 2-Dehydropantoate ⇌ 3-Methyl-2-oxobutanoate + Formaldehyde | cytosol | 2.1.2.11, 4.1.2.12 | CRv4_Au5.s12.g3245.t1 | -
CoA:apo-[acyl-carrier-protein] pantetheinephosphotransferase, cytosol | Apo-[acyl-carrier-protein] + CoA ⇌ acyl carrier protein + Adenosine 3',5'-bisphosphate | cytosol | 2.7.8.7 | CRv4_Au5.s1.g1339.t1 and CRv4_Au5.s13.g4608.t1 | -
CoA:apo-[acyl-carrier-protein] pantetheinephosphotransferase, chloroplast | Apo-[acyl-carrier-protein] + CoA ⇌ acyl carrier protein + Adenosine 3',5'-bisphosphate | chloroplast | 2.7.8.7 | CRv4_Au5.s1.g1339.t1 and CRv4_Au5.s13.g4608.t1 | -
ATP:pantothenoyl-L-cysteine 4'-phosphotransferase | N-((R)-pantothenoyl)-L-cysteine + ATP → N-((R)-4-Phosphopantothenoyl)-L-cysteine + ADP + H+ | cytosol | 2.7.1.33 | CRv4_Au5.s13.g4514.t1 or CRv4_Au5.s13.g4889.t1 | -
L-cysteine carboxy-lyase | N-((R)-4-Phosphopantothenoyl)-L-cysteine + H+ → CO2 + Pantetheine 4'-phosphate | cytosol | - | CRv4_Au5.s10.g122.t1 | -
ATP:pantetheine-4'-phosphate adenylyltransferase | ATP + 2 H+ + Pantetheine 4'-phosphate ⇌ Dephospho-CoA + Diphosphate | cytosol | 2.7.7.3 | CRv4_Au5.s13.g4872.t1 | -
ATP:dephospho-CoA 3'-phosphotransferase | ATP + Dephospho-CoA → ADP + CoA + H+ | cytosol | - | CRv4_Au5.s10.g369.t1 or CRv4_Au5.s13.g4785.t1 | -
ATP:pantetheine 4'-phosphotransferase | ATP + Pantetheine → ADP + H+ + Pantetheine 4'-phosphate | cytosol | 2.7.1.33, 2.7.1.34 | CRv4_Au5.s13.g4514.t1 or CRv4_Au5.s13.g4889.t1 | -
ATP:pantothenate 4'-phosphotransferase | ATP + (R)-Pantothenate → D-4'-Phosphopantothenate + ADP + H+ | cytosol | - | CRv4_Au5.s13.g4514.t1 or CRv4_Au5.s13.g4889.t1 | -
4'-Phosphopantothenate:L-cysteine ligase | D-4'-Phosphopantothenate + ATP + L-Cysteine → N-((R)-4-Phosphopantothenoyl)-L-cysteine + AMP + H+ + Diphosphate | cytosol | - | CRv4_Au5.s1.g1928.t1 | -
4'-Phosphopantothenate:L-cysteine ligase (CTP) | D-4'-Phosphopantothenate + CTP + L-Cysteine → N-((R)-4-Phosphopantothenoyl)-L-cysteine + CMP + H+ + Diphosphate | cytosol | - | CRv4_Au5.s1.g1928.t1 | -
Pantoate:beta-alanine ligase (AMP-forming) | beta-Alanine + ATP + (R)-Pantoate → AMP + 3 H+ + (R)-Pantothenate + Diphosphate | mitochondria | 6.3.2.1 | CRv4_Au5.s2.g8605.t2 | -
Pantoate:NADP+ 2-oxidoreductase, mitochondria | NADP+ + (R)-Pantoate ⇌ 2-Dehydropantoate + H+ + NADPH | mitochondria | - | CRv4_Au5.s3.g10421.t1 | -
Pantoate:NADP+ 2-oxidoreductase, nucleus | NADP+ + (R)-Pantoate ⇌ 2-Dehydropantoate + H+ + NADPH | nucleus | 1.1.1.169 | CRv4_Au5.s3.g10421.t1 | -
pyruvate:pyruvate acetaldehydetransferase (decarboxylating), chloroplast | H+ + 2 Pyruvate → (S)-2-Acetolactate + CO2 | chloroplast | 2.2.1.6 | CRv4_Au5.s23.g9893.t1 and CRv4_Au5.s29.g10106.t1 | -
2,3-Dihydroxy-3-methylbutanoate:NADP+ oxidoreductase (isomerizing), chloroplast | (S)-2-Acetolactate + H+ + NADPH → (R)-2,3-Dihydroxy-3-methylbutanoate + NADP+ | chloroplast | 1.1.1.383, 1.1.1.86 | CRv4_Au5.s10.g343.t1 | -
pyruvate:pyruvate acetaldehydetransferase (decarboxylating), mitochondria | H+ + 2 Pyruvate → (S)-2-Acetolactate + CO2 | mitochondria | - | CRv4_Au5.s23.g9893.t1 and CRv4_Au5.s29.g10106.t1 | -
2,3-Dihydroxy-3-methylbutanoate:NADP+ oxidoreductase (isomerizing), mitochondria | (S)-2-Acetolactate + H+ + NADPH → (R)-2,3-Dihydroxy-3-methylbutanoate + NADP+ | mitochondria | - | CRv4_Au5.s10.g343.t1 | -
2,3-Dihydroxy-3-methylbutanoate hydro-lyase | (R)-2,3-Dihydroxy-3-methylbutanoate → 3-Methyl-2-oxobutanoate + H2O | mitochondria | - | CRv4_Au5.s4.g11753.t1 | -
branched-chain-amino-acid transaminase, valine forming, mitochondria | 3-Methyl-2-oxobutanoate + L-Glutamate ⇌ 2-Oxoglutarate + L-Valine | mitochondria | - | CRv4_Au5.s10.g799.t1 or CRv4_Au5.s5.g12259.t1 | -
5,10-Methylenetetrahydrofolate:3-methyl-2-oxobutanoate hydroxymethyltransferase | 3-Methyl-2-oxobutanoate + H2O + 5,10-Methylenetetrahydrofolate → 2-Dehydropantoate + 5,6,7,8-Tetrahydrofolate | mitochondria | 2.1.2.11 | CRv4_Au5.s12.g3245.t1 | -

Subsystem: Pantothenate and CoA biosynthesis